Nucleotide Metabolism in an organism or community that the file does not name
Subsystem of NP_bin_35_pep (JianfengLiu1/Biohydrogen_GEMs_iMeta), a genome-scale metabolic model of an organism or community that the file does not name. It holds 17 reactions and 8 genes.
The model file names no subsystems; reactions are grouped by the subsystem or pathway that their identifiers have in BiGG, VMH, KEGG or MetaCyc, so a group may be only a fragment of its pathway.

reaction | equation | compartment | EC | gene rule | PMID
ADK2: Adenylate kinase (Inorganic triphosphate) | AMP + Inorganic triphosphate <=> ADP + Diphosphate | cytosol | 2.7.4.3 | NP_bin_35_GM002552 | -
ADK2_1: Adenylate kinase (Inorganic triphosphate) | AMP + Inorganic triphosphate <=> ADP + Diphosphate | cytosol | - | NP_bin_35_GM002552 | -
ADPRDP_1: ADPribose diphosphatase | ADPribose + H2O => AMP + Alpha-D-Ribose 5-phosphate + 2 H+ | cytosol | - | NP_bin_35_GM000010 | -
CTPS1: CTP synthase  NH3 | ATP + Ammonium + UTP => ADP + CTP + 2 H+ + Phosphate | cytosol | 6.3.4.2 | NP_bin_35_GM001456 | -
DHORD6: Dihydoorotic acid dehydrogenase NAD | (S)-Dihydroorotate + NAD+ => H+ + NADH + Orotate | cytosol | - | NP_bin_35_GM002419 | -
DRBK_1: Deoxyribokinase | ATP + Deoxyribose => 2-Deoxy-D-ribose 5-phosphate + ADP + H+ | cytosol | - | NP_bin_35_GM001202 | -
DURIPP_1: Deoxyuridine phosphorylase | Deoxyuridine + Phosphate <=> 2-Deoxy-D-ribose 1-phosphate + Uracil | cytosol | - | NP_bin_35_GM001058 | -
MCSNAH: 5-Methylcytosine aminohydrolase | 5-Methylcytosine + H2O + H+ => Ammonium + Thymine | cytosol | 3.5.4.1 | NP_bin_35_GM002130 | -
NADKd: NAD kinase dTTP | DTTP + NAD+ <=> DTDP + NADP+ + H+ | cytosol | - | - | -
NTPP10_1: Nucleoside triphosphate pyrophosphorylase (ditp) | DITP(4-) + H2O => DIMP C10H12N4O7P + Diphosphate + H+ | cytosol | - | NP_bin_35_GM001508 | -
NTPP11_1: Nucleoside triphosphate pyrophosphorylase (xtp) | H2O + XTP => Diphosphate + Xanthosine 5'-phosphate + H+ | cytosol | - | NP_bin_35_GM001508 | -
NTPP1_1: Nucleoside triphosphate pyrophosphorylase (dgtp) | DGTP + H2O => DGMP + Diphosphate + H+ | cytosol | - | NP_bin_35_GM001508 | -
NTPP2_1: Nucleoside triphosphate pyrophosphorylase (gtp) | GTP + H2O => GMP + Diphosphate + H+ | cytosol | - | NP_bin_35_GM001508 | -
NTPP8_1: Nucleoside triphosphate pyrophosphorylase (utp) | H2O + UTP => Diphosphate + UMP + H+ | cytosol | - | NP_bin_35_GM001508 | -
NTPP9_1: Nucleoside triphosphate pyrophosphorylase (itp) | H2O + ITP => IMP + Diphosphate + H+ | cytosol | - | NP_bin_35_GM001508 | -
PYNP1_1: Pyrimidine-nucleoside phosphorylase (cytosine) | Cytidine + Phosphate <=> Cytosine + Alpha-D-Ribose 1-phosphate | cytosol | - | NP_bin_35_GM001058 | -
PYNP2r_1: Pyrimidine-nucleoside phosphorylase (uracil) | Phosphate + Uridine => Alpha-D-Ribose 1-phosphate + Uracil | cytosol | - | NP_bin_35_GM001058 | -

Genes: NP_bin_35_GM002552, NP_bin_35_GM000010, NP_bin_35_GM001456, NP_bin_35_GM002419, NP_bin_35_GM001202, NP_bin_35_GM001058, NP_bin_35_GM002130, NP_bin_35_GM001508